Vitamin B2 metabolism in Bacillus fordii DSM 16014
Subsystem of AGORA 1.03 Bacillus fordii DSM 16014, a genome-scale metabolic model of Bacillus fordii DSM 16014. It holds 14 reactions and 18 genes.

1. 3,4-Dihydroxy-2-butanone-4-phosphate synthase (DB4PS), EC 4.1.99.12
   D-ribulose 5-phosphate(2-) → 3,4-dihydroxy-2-butanone 4-phosphate + Formate + H+  (cytosol)
   Genes: 1121090.3.peg.4654

2. riboflavin synthase (RBFSa), EC 2.5.1.78, 2.5.1.9
   4-(1-D-Ribitylamino)-5-aminouracil + 3,4-dihydroxy-2-butanone 4-phosphate → 6,7-Dimethyl-8-(1-D-ribityl)lumazine + 2 H2O + phosphate  (cytosol)
   Genes: 1121090.3.peg.4653

3. riboflavin synthase (RBFSb), EC 2.5.1.9
   2 6,7-Dimethyl-8-(1-D-ribityl)lumazine → 4-(1-D-Ribitylamino)-5-aminouracil + Riboflavin  (cytosol)
   Genes: 1121090.3.peg.4655

4. flavin reductase (NAD) (FLVRx), EC 1.5.1.36, 1.5.1.41
   H+ + NADH + Riboflavin → NAD+ + Reduced riboflavin  (cytosol)
   Genes: g.29556.CDS.265

5. Riboflavin Kinase (RBFK), EC 2.7.1.26
   ATP + Riboflavin → ADP + FMN + H+  (cytosol)
   Genes: 1121090.3.peg.2045 or 1121090.3.peg.2239 or 1121090.3.peg.3128 or 1121090.3.peg.3151 or 1121090.3.peg.4231

6. FMN Adenylyltransferase (FMNAT), EC 2.7.7.2
   ATP + FMN + H+ → FAD + Diphosphate  (cytosol)
   Genes: 1121090.3.peg.2045 or 1121090.3.peg.2239 or 1121090.3.peg.3128 or 1121090.3.peg.3151 or 1121090.3.peg.4231

7. FMN reductase (FMNRx), EC 1.5.1.-, 1.5.1.36, 1.5.1.39
   FMN + H+ + NADH → Reduced FMN + NAD+  (cytosol)
   Genes: g.29556.CDS.2729

8. Ferroxidase (FERO), EC 1.16.3.1
   4 Fe2+ + 4 H+ + O2 → 4 Fe3+ + 2 H2O  (cytosol)
   Genes: g.29556.CDS.2684

9. GTP cyclohydrolase II (GTPCII)
   GTP + 3 H2O → 2,5-Diamino-6-hydroxy-4-(5-phosphoribosylamino)-pyrimidine + Formate + 2 H+ + Diphosphate  (cytosol)
   Genes: g.29556.CDS.4551

10. diaminohydroxyphosphoribosylaminopyrimidine deaminase (DHPPDA)
   2,5-Diamino-6-hydroxy-4-(5-phosphoribosylamino)-pyrimidine + H2O + H+ → 5-Amino-6-(5-phosphoribosylamino)uracil + Ammonium  (cytosol)
   Genes: (g.29556.CDS.4716 and g.29556.CDS.4716) or g.29556.CDS.2542

11. 5-amino-6-(5-phosphoribosylamino)uracil reductase (APRAUR), EC 1.1.1.193
   5-Amino-6-(5-phosphoribosylamino)uracil + H+ + NADPH → 5-Amino-6-(5-phosphoribitylamino)uracil + NADP+  (cytosol)
   Genes: 1121090.3.peg.4656

12. GTP cyclohydrolase II (25drapp) (GTPCII2), EC 3.5.4.25
   GTP + 3 H2O → 2,5-Diamino-6-(ribosylamino)-4-(3H)-pyrimidinone 5-phosphate + Formate + 2 H+ + Diphosphate  (cytosol)
   Genes: 1121090.3.peg.4654

13. diaminohydroxyphosphoribosylaminopryrimidine deaminase (25drapp) (DHPPDA2), EC 3.5.4.26
   2,5-Diamino-6-(ribosylamino)-4-(3H)-pyrimidinone 5-phosphate + H2O + H+ → 5-Amino-6-(5-phosphoribosylamino)uracil + Ammonium  (cytosol)
   Genes: 1121090.3.peg.4656

14. GTP diphosphokinase (GTPDPK), EC 2.7.6.5
   ATP + GTP → AMP + Guanosine 3-diphosphate 5-triphosphate + H+  (cytosol)
   Genes: g.29556.CDS.3080 or (g.29556.CDS.3019 or g.29556.CDS.4738)

Genes: 1121090.3.peg.4656, 1121090.3.peg.4654, g.29556.CDS.4716, g.29556.CDS.2542, g.29556.CDS.2684, g.29556.CDS.265, 1121090.3.peg.2045, 1121090.3.peg.2239, 1121090.3.peg.3128, 1121090.3.peg.3151, 1121090.3.peg.4231, g.29556.CDS.2729, g.29556.CDS.4551, g.29556.CDS.3080, g.29556.CDS.3019, g.29556.CDS.4738, 1121090.3.peg.4653, 1121090.3.peg.4655